Glutathione metabolism - Pasteurella multocida subsp. multocida 3480
KEGG pathway pul00480
Organism: Pasteurella multocida subsp. multocida 3480 (Prokaryotes > Bacteria > other Gammaproteobacteria > Pasteurella)
The steps and any description are KEGG's general ones. This genome's genes are matched to them by orthology.
Class: Metabolism > Metabolism of other amino acids

[Glutathione biosynthesis, glutamate => glutathione (module M00118, partly present)]
1) L-Glutamate => gamma-L-Glutamyl-L-cysteine. ATP + L-Glutamate + L-Cysteine <=> ADP + Orthophosphate + gamma-L-Glutamyl-L-cysteine (R00894, EC 6.3.2.2). Catalysed by glutamate---cysteine ligase: NT08PM_0177.
2) gamma-L-Glutamyl-L-cysteine => Glutathione. ATP + gamma-L-Glutamyl-L-cysteine + Glycine <=> ADP + Orthophosphate + Glutathione (R00497, EC 6.3.2.3). Catalysed by glutamate---cysteine ligase / glutathione synthase: NT08PM_0177.

[Further reactions]
* NADPH + Glutathione disulfide => NADP+ + Glutathione. 2 Glutathione + NADP+ <=> Glutathione disulfide + NADPH + H+ (R00115, EC 1.8.1.7). Catalysed by glutathione reductase (NADPH): NT08PM_2231.
* Cys-Gly => Glycine + L-Cysteine. Cys-Gly + H2O <=> L-Cysteine + Glycine (R00899, EC 3.4.11.1, 3.4.11.2, 3.4.11.23, 3.4.13.-). Catalysed by leucyl aminopeptidase: NT08PM_1137; aminopeptidase N: NT08PM_0680; dipeptidase D: NT08PM_1661; PepB aminopeptidase: NT08PM_0197.
* RX + Glutathione => R-S-Glutathione. RX + Glutathione <=> Halide + R-S-Glutathione (R03522, EC 2.5.1.18). Catalysed by glutathione S-transferase: NT08PM_1878, NT08PM_0120.
* R-S-Cysteinylglycine => S-Substituted L-cysteine + Glycine. R-S-Cysteinylglycine + H2O <=> S-Substituted L-cysteine + Glycine (R04951, EC 3.4.11.1, 3.4.11.2, 3.4.11.23, 3.4.13.-). Catalysed by leucyl aminopeptidase: NT08PM_1137; aminopeptidase N: NT08PM_0680; dipeptidase D: NT08PM_1661; PepB aminopeptidase: NT08PM_0197.
* Glutathione => Glutathione disulfide. 2 Glutathione + ROOH <=> Glutathione disulfide + H2O + ROH (R12578, EC 1.11.1.27). Catalysed by glutathione-dependent peroxiredoxin: NT08PM_2110.
* NADP+ => NADPH. Isocitrate + NADP+ <=> 2-Oxoglutarate + CO2 + NADPH + H+ (R00267, EC 1.1.1.42). Catalysed by isocitrate dehydrogenase: NT08PM_1942.
* NADP+ => NADPH. 6-Phospho-D-gluconate + NADP+ <=> D-Ribulose 5-phosphate + CO2 + NADPH + H+ (R01528, EC 1.1.1.44). Catalysed by 6-phosphogluconate dehydrogenase: NT08PM_1881.
* NADP+ => NADPH. beta-D-Glucose 6-phosphate + NADP+ <=> D-Glucono-1,5-lactone 6-phosphate + NADPH + H+ (R02736, EC 1.1.1.363, 1.1.1.49). Catalysed by glucose-6-phosphate 1-dehydrogenase: NT08PM_1876.
* L-Ornithine => Putrescine. L-Ornithine <=> Putrescine + CO2 (R00670, EC 4.1.1.17). Catalysed by ornithine decarboxylase: NT08PM_0458.
